Cardiolipin Biosynthesis CL(15:0/i-17:0/18:2(9Z,11Z)/i-19:0) (SMP0301203)

Organism: Mus musculus
Category: Metabolite Pathway / Metabolic

Summary
Cardiolipin (CL) is an important component of the inner mitochondrial membrane where it constitutes about 20% of the total lipid composition. It is essential for the optimal function of numerous enzymes that are involved in mitochondrial energy metabolism (Wikipedia). Cardiolipin biosynthesis occurs mainly in the mitochondria, but there also exists an alternative synthesis route for CDP-diacylglycerol that takes place in the endoplasmic reticulum. This second route may supplement this pathway. All membrane-localized enzymes are coloured dark green in the image. First, dihydroxyacetone phosphate (or glycerone phosphate) from glycolysis is used by the cytosolic enzyme glycerol-3-phosphate dehydrogenase [NAD(+)] to synthesize sn-glycerol 3-phosphate. Second, the mitochondrial outer membrane enzyme glycerol-3-phosphate acyltransferase esterifies an acyl-group to the sn-1 position of sn-glycerol 3-phosphate to form 1-acyl-sn-glycerol 3-phosphate (lysophosphatidic acid or LPA). Third, the enzyme 1-acyl-sn-glycerol-3-phosphate acyltransferase converts LPA into phosphatidic acid (PA or 1,2-diacyl-sn-glycerol 3-phosphate) by esterifying an acyl-group to the sn-2 position of the glycerol backbone. PA is then transferred to the inner mitochondrial membrane to continue cardiolipin synthesis. Fourth, magnesium-dependent phosphatidate cytidylyltransferase catalyzes the conversion of PA into CDP-diacylglycerol. Fifth, CDP-diacylglycerol--glycerol-3-phosphate 3-phosphatidyltransferase synthesizes phosphatidylglycerophosphate (PGP). Sixth, phosphatidylglycerophosphatase and protein-tyrosine phosphatase dephosphorylates PGP to form phosphatidylglycerol (PG). Last, cardiolipin synthase catalyzes the synthesis of cardiolipin by transferring a phosphatidyl group from a second CDP-diacylglycerol to PG. It requires a divalent metal cation cofactor.

References
PMID 3027100, PMID 3755721, PMID 3015943, PMID 1721057, PMID 16682971, PMID 16141072